AGORA 1.03 Propionibacterium acidipropionici ATCC 4875: Purine catabolism
Organism: Propionibacterium acidipropionici ATCC 4875
10 reactions and 7 genes.

1. Adenosine Deaminase (ADA), EC 3.5.4.4
   Adenosine + Water + proton → Inosine + Ammonium  (cytosol)
   Genes: g.25121.CDS.3140

2. Purine-Nucleoside Phosphorylase (Inosine) (PUNP5), EC 2.4.2.1, 2.4.2.15
   Inosine + hydrogenphosphate ⇌ Hypoxanthine + alpha-D-Ribose 1-phosphate  (cytosol)
   Genes: g.25121.CDS.2357

3. Purine-Nucleoside Phosphorylase (Deoxyinosine) (PUNP6), EC 2.4.2.1, 2.4.2.4
   Deoxyinosine + hydrogenphosphate ⇌ 2-Deoxy-D-ribose 1-phosphate + Hypoxanthine  (cytosol)
   Genes: g.25121.CDS.2357

4. Purine-Nucleoside Phosphorylase (Deoxyadenosine) (PUNP2), EC 2.4.2.1
   2-deoxyadenosine + hydrogenphosphate ⇌ 2-Deoxy-D-ribose 1-phosphate + Adenine  (cytosol)
   Genes: g.25121.CDS.2357

5. Purine-Nucleoside Phosphorylase (Deoxyguanosine) (PUNP4), EC 2.4.2.1, 2.4.2.4
   Deoxyguanosine + hydrogenphosphate ⇌ 2-Deoxy-D-ribose 1-phosphate + Guanine  (cytosol)
   Genes: g.25121.CDS.2357

6. Guanine Deaminase (GUAD), EC 3.5.4.3
   Guanine + Water + proton → Ammonium + Xanthine  (cytosol)
   Genes: g.25121.CDS.1314 or g.25121.CDS.3140

7. Xanthine phosphoribosyltransferase, reversible (XPPTr)
   Diphosphate + Xanthosine 5-phosphate ⇌ 5-Phospho-alpha-D-ribose 1-diphosphate + Xanthine  (cytosol)
   Genes: g.25121.CDS.2892 or g.25121.CDS.1812

8. Purine-Nucleoside Phosphorylase (Guanosine) (PUNP3), EC 2.4.2.1, 2.4.2.15
   Guanosine + hydrogenphosphate ⇌ Guanine + alpha-D-Ribose 1-phosphate  (cytosol)
   Genes: g.25121.CDS.2357

9. allantoinase (ALLTN), EC 3.5.2.5
   Allantoin + Water → allantoate + proton  (cytosol)
   Genes: g.25121.CDS.831

10. 5-Nucleotidase (IMP) (NTD11), EC 3.1.3.5, 3.1.3.99
   Water + IMP → Inosine + hydrogenphosphate  (cytosol)
   Genes: g.25121.CDS.3084